alanine synthesis in Arabidopsis thaliana
Subsystem of Arnold2014_WT_cold_Loopless_Rmin (HAHerrmann/FluxSamplingCol0Fum2), a genome-scale metabolic model of Arabidopsis thaliana. It holds 3 reactions and 4 genes.

- Pyruvate + Glutamate <-> Alanine + alpha-Ketoglutarate, 2-Oxoglutarate in the chloroplast. Ala transaminase (EC 2.6.1.2), encoded by GGT1 [AT1G23310] or AOAT2 [AT1G70580] or AlaAT1 [AT1G17290].
- Pyruvate + Glutamate <-> alpha-Ketoglutarate, 2-Oxoglutarate + Alanine in the mitochondrion. Ala transaminase (EC 2.6.1.2), encoded by ALAAT2 [AT1G72330] or AlaAT1 [AT1G17290].
- Glutamate + Pyruvate <-> alpha-Ketoglutarate, 2-Oxoglutarate + Alanine in the peroxisome. Ala transaminase (EC 2.6.1.2), encoded by GGT1 [AT1G23310] or AOAT2 [AT1G70580].

Genes: GGT1, AOAT2, AlaAT1, ALAAT2